1386087.3 (emmamglass/PATHGENN): Citrate cycle (TCA cycle)
Organism: Neisseria meningitidis LNP21362
11 reactions and 18 genes.
The model file names no subsystems; reactions are grouped by the subsystem or pathway that their identifiers have in BiGG, VMH, KEGG or MetaCyc, so a group may be only a fragment of its pathway.
Identifiers like lhk:LHK_02418 are KEGG genes, often of other species, which seem to stand in for this genome's matching genes.

1. Complex_II (rxn30643_c), EC 1.3.5.1
   Succinate + Q <=> Fumarate + QH2  (cytosol)
   Genes: lhk:LHK_02418 or nme:NMB0951 or bact:AB656_01305 or nme:NMB0948 or nmh:NMBH4476_1223 or nmh:NMBH4476_1222

2. Fumarate Hydratase (rxn33856_c), EC 4.2.1.2
   L-Malate <=> H2O + Fumarate  (cytosol)
   Genes: ccv:CCV52592_0433 or nmc:NMC1534 or nme:NMB1458

3. Citrate Synthase (rxn34204_c), EC 2.3.3.1, 2.3.3.16, 2.3.3.3
   H2O + Acetyl-CoA + Oxaloacetate => Citrate + CoA + H+  (cytosol)
   Genes: nme:NMB0954 or vtu:IX91_24070

4. Aconitate Hydratase (rxn33231_c), EC 4.2.1.3, 4.2.1.4
   Citrate <=> H2O + cis-Aconitate  (cytosol)
   Genes: dex:HWD60_11570 or nmp:NMBB_1801

5. Aconitate Hydratase, Cytoplasmic, Putative / Citrate Hydro-Lyase/Aconitase, Putative (rxn34304_c), EC 4.2.1.3
   cis-Aconitate + H2O <=> Isocitrate  (cytosol)
   Genes: dex:HWD60_11570 or nmp:NMBB_1801

6. Isocitrate:Nadp+ Oxidoreductase (rxn32171_c), EC 1.1.1.42
   NADP + Isocitrate <=> NADPH + H+ + Oxalosuccinate  (cytosol)
   Genes: nme:NMB0920

7. IDH (ambiguous) (rxn25051_c), EC 1.1.1.42, 4.1.1.-
   Oxalosuccinate + H+ => CO2 + 2-Oxoglutarate  (cytosol)
   Genes: nme:NMB0920

8. 2-Oxoglutarate Dehydrogenase E1 Component, Putative / Oxoglutarate Decarboxylase, Putative / Alpha-Ketoglutaric Dehydrogenase, Putative (rxn31217_c), EC 1.2.4.2
   2-Oxoglutarate + TPP + H+ => 3-Carboxy-1-hydroxypropyl-ThPP + CO2  (cytosol)
   Genes: nme:NMB0955

9. 2-oxoglutarate dehydrogenase E1 component, putative / oxoglutarate decarboxylase, putative / alpha-ketoglutaric dehydrogenase, putative (rxn31243_c), EC 1.2.4.2
   3-Carboxy-1-hydroxypropyl-ThPP + Enzyme N6-(lipoyl)lysine <=> TPP + S-Succinyldihydrolipoamide-E  (cytosol)
   Genes: nme:NMB0955

10. 2-oxoacid dehydrogenase family protein (rxn31235_c), EC 2.3.1.61
   Dihydrolipoamide-E + Succinyl-CoA <=> S-Succinyldihydrolipoamide-E + CoA  (cytosol)
   Genes: nme:NMB0956

11. Succinate Thiokinase (rxn28991_c), EC 6.2.1.5
   ATP + CoA + Succinate <=> ADP + Phosphate + Succinyl-CoA  (cytosol)
   Genes: nme:NMB0959 or nme:NMB0960

Genes: nme:NMB0956, lhk:LHK_02418, nme:NMB0951, bact:AB656_01305, nme:NMB0948, nmh:NMBH4476_1223, nmh:NMBH4476_1222, nme:NMB0954, vtu:IX91_24070, nme:NMB0959, nme:NMB0960, ccv:CCV52592_0433, nmc:NMC1534, nme:NMB1458, nme:NMB0955, dex:HWD60_11570, nmp:NMBB_1801, nme:NMB0920